iMiceBrain_APOE_annotated_FINAL (BaloniLab/iMiceBrain): Transport, extracellular (part 10 of 10)
Organism: Mus musculus
1729 reactions and 260 genes.

1562. Transport of 1-Tridecanoylglycerophosphoethanolamine (C13:0 Pe)
   H2O [cytoplasm] + ATP [cytoplasm] + 1-Tridecanoylglycerophosphoethanolamine (C13:0 Pe) [cytoplasm] → H+ [cytoplasm] + ADP [cytoplasm] + Orthophosphate [cytoplasm] + 1-Tridecanoylglycerophosphoethanolamine (C13:0 Pe) [extracellular]
   Genes: Atp11a or Atp11c

1563. Transport of 1-Tridecanoylglycerophosphoethanolamine (C13:0 Pe), Vescicular
   1-Tridecanoylglycerophosphoethanolamine (C13:0 Pe) [extracellular] → 1-Tridecanoylglycerophosphoethanolamine (C13:0 Pe) [cytoplasm]

1564. Transport of 2-Linoleoylglycerophosphocholine
   H2O [cytoplasm] + ATP [cytoplasm] + 2-Linoleoylglycerophosphocholine [cytoplasm] → H+ [cytoplasm] + ADP [cytoplasm] + Orthophosphate [cytoplasm] + 2-Linoleoylglycerophosphocholine [extracellular]
   Genes: Abcb4 or Abca1 or Atp8b1 or Atp8b2 or Atp10a

1565. Transport of 2-Linoleoylglycerophosphocholine, Vescicular
   2-Linoleoylglycerophosphocholine [extracellular] → 2-Linoleoylglycerophosphocholine [cytoplasm]

1566. Transport of 1-Arachidonoyl-Glycero-3-Phosphocholine
   H2O [cytoplasm] + ATP [cytoplasm] + 1-Arachidonoyl-Glycero-3-Phosphocholine [cytoplasm] → H+ [cytoplasm] + ADP [cytoplasm] + Orthophosphate [cytoplasm] + 1-Arachidonoyl-Glycero-3-Phosphocholine [extracellular]
   Genes: Abcb4 or Abca1 or Atp8b1 or Atp8b2 or Atp10a

1567. Transport of 1-Arachidonoyl-Glycero-3-Phosphocholine, Vescicular
   1-Arachidonoyl-Glycero-3-Phosphocholine [extracellular] → 1-Arachidonoyl-Glycero-3-Phosphocholine [cytoplasm]

1568. Fatty acid transport via diffusion
   9Z,12Z,15Z,18Z,21Z-Tetracosapentaenoic Acid [extracellular] ⇌ 9Z,12Z,15Z,18Z,21Z-Tetracosapentaenoic Acid [cytoplasm]

1569. HMR 0371
   H2O [cytoplasm] + ATP [cytoplasm] + 9Z,12Z,15Z,18Z,21Z-Tetracosapentaenoic Acid [cytoplasm] → H+ [cytoplasm] + ADP [cytoplasm] + Orthophosphate [cytoplasm] + 9Z,12Z,15Z,18Z,21Z-Tetracosapentaenoic Acid [extracellular]
   Genes: Abca1

1570. Transport of 1-Dihomo-Linolenoylglycerophosphocholine (20:3, Delta 8, 11, 14), Lysopc A C20:3
   H2O [cytoplasm] + ATP [cytoplasm] + 1-Dihomo-Linolenoylglycerophosphocholine (20:3, Delta 8, 11, 14), Lysopc A C20:3 [cytoplasm] → H+ [cytoplasm] + ADP [cytoplasm] + Orthophosphate [cytoplasm] + 1-Dihomo-Linolenoylglycerophosphocholine (20:3, Delta 8, 11, 14), Lysopc A C20:3 [extracellular]
   Genes: Abcb4 or Abca1 or Atp8b1 or Atp8b2 or Atp10a

1571. Transport of 1-Dihomo-Linolenoylglycerophosphocholine (20:3, Delta 8, 11, 14), Lysopc A C20:3, Vescicular
   1-Dihomo-Linolenoylglycerophosphocholine (20:3, Delta 8, 11, 14), Lysopc A C20:3 [extracellular] → 1-Dihomo-Linolenoylglycerophosphocholine (20:3, Delta 8, 11, 14), Lysopc A C20:3 [cytoplasm]

1572. Transport of 1-Palmitoleoylglycerophosphocholine (Delta 9)
   H2O [cytoplasm] + ATP [cytoplasm] + 1-Palmitoleoylglycerophosphocholine (Delta 9) [cytoplasm] → H+ [cytoplasm] + ADP [cytoplasm] + Orthophosphate [cytoplasm] + 1-Palmitoleoylglycerophosphocholine (Delta 9) [extracellular]
   Genes: Abcb4 or Abca1 or Atp8b1 or Atp8b2 or Atp10a

1573. Transport of 1-Palmitoleoylglycerophosphocholine (Delta 9), Vescicular
   1-Palmitoleoylglycerophosphocholine (Delta 9) [extracellular] → 1-Palmitoleoylglycerophosphocholine (Delta 9) [cytoplasm]

1574. HMR 0380
   11Z,14Z,17Z-Eicosatrienoic Acid [extracellular] → 11Z,14Z,17Z-Eicosatrienoic Acid [cytoplasm]
   Genes: Slc27a6 or Fabp3 or Slc27a1 or Cd36 or Slc27a3 or Fabp2 or Fabp1 or Fabp7 or Fabp5 or Slc27a4 or Fabp6 or Fabp4 or Fabp12 or Fabp9

1575. HMR 0383
   H2O [cytoplasm] + ATP [cytoplasm] + 11Z,14Z,17Z-Eicosatrienoic Acid [cytoplasm] → H+ [cytoplasm] + ADP [cytoplasm] + Orthophosphate [cytoplasm] + 11Z,14Z,17Z-Eicosatrienoic Acid [extracellular]
   Genes: Abca1

1576. Transport of 1-Linoleoylglycerophosphocholine (Delta 9, 12)
   H2O [cytoplasm] + ATP [cytoplasm] + 1-Linoleoylglycerophosphocholine (Delta 9,12) [cytoplasm] → H+ [cytoplasm] + ADP [cytoplasm] + Orthophosphate [cytoplasm] + 1-Linoleoylglycerophosphocholine (Delta 9,12) [extracellular]
   Genes: Abcb4 or Abca1 or Atp8b1 or Atp8b2 or Atp10a

1577. Transport of 1-Linoleoylglycerophosphocholine (Delta 9, 12), Vescicular
   1-Linoleoylglycerophosphocholine (Delta 9,12) [extracellular] → 1-Linoleoylglycerophosphocholine (Delta 9,12) [cytoplasm]

1578. Transport of 1-Heptadecanoylglycerophosphocholine
   H2O [cytoplasm] + ATP [cytoplasm] + 1-Heptadecanoylglycerophosphocholine [cytoplasm] → H+ [cytoplasm] + ADP [cytoplasm] + Orthophosphate [cytoplasm] + 1-Heptadecanoylglycerophosphocholine [extracellular]
   Genes: Abcb4 or Abca1 or Atp8b1 or Atp8b2 or Atp10a

1579. Transport of 1-Heptadecanoylglycerophosphocholine, Vescicular
   1-Heptadecanoylglycerophosphocholine [extracellular] → 1-Heptadecanoylglycerophosphocholine [cytoplasm]

1580. 1-Eicosatrienoylglycerophosphoethanolamine (Delta 11, 14, 17), Lpe (20:3)
   H2O [cytoplasm] + ATP [cytoplasm] + 1-Eicosatrienoylglycerophosphoethanolamine (Delta 11, 14, 17), Lpe (20:3) [cytoplasm] → H+ [cytoplasm] + ADP [cytoplasm] + Orthophosphate [cytoplasm] + 1-Eicosatrienoylglycerophosphoethanolamine (Delta 11, 14, 17), Lpe (20:3) [extracellular]
   Genes: Atp11a or Atp11c

1581. 1-Eicosatrienoylglycerophosphoethanolamine (Delta 11, 14, 17), Lpe (20:3), Vescicular
   1-Eicosatrienoylglycerophosphoethanolamine (Delta 11, 14, 17), Lpe (20:3) [extracellular] → 1-Eicosatrienoylglycerophosphoethanolamine (Delta 11, 14, 17), Lpe (20:3) [cytoplasm]

1582. HMR 0278
   Nonadecanoic Acid [extracellular] → Nonadecanoic Acid [cytoplasm]
   Genes: Slc27a6 or Fabp3 or Slc27a1 or Cd36 or Slc27a3 or Fabp2 or Fabp1 or Fabp7 or Fabp5 or Slc27a4 or Fabp6 or Fabp4 or Fabp12 or Fabp9

1583. HMR 0281
   H2O [cytoplasm] + ATP [cytoplasm] + Nonadecanoic Acid [cytoplasm] → H+ [cytoplasm] + ADP [cytoplasm] + Orthophosphate [cytoplasm] + Nonadecanoic Acid [extracellular]
   Genes: Abca1

1584. Fatty acid electroneutral transport
   Sodium [cytoplasm] + Hexadecanoate (N-C16:0) [cytoplasm] ⇌ Sodium [extracellular] + Hexadecanoate (N-C16:0) [extracellular]
   Genes: Slc27a1 or Slc27a4 or Slc27a3

1585. Uptake of Hexadecanoate by the enterocytes, EC 6.2.1.3
   ATP [cytoplasm] + CoA [cytoplasm] + Hexadecanoate (N-C16:0) [extracellular] → Diphosphate [cytoplasm] + AMP [cytoplasm] + Palmitoyl Coenzyme A (N-C16:0 Coenzyme A) [cytoplasm]
   Genes: Slc27a4

1586. Hexadecanoate  n C160  transport in via uniport
   Hexadecanoate (N-C16:0) [extracellular] ⇌ Hexadecanoate (N-C16:0) [cytoplasm]
   Genes: Slc27a5

1587. ATP-binding Cassette (ABC) TCDB:3.A.1.211.1
   H2O [cytoplasm] + ATP [cytoplasm] + Hexadecanoate (N-C16:0) [cytoplasm] → H+ [cytoplasm] + ADP [cytoplasm] + Orthophosphate [cytoplasm] + Hexadecanoate (N-C16:0) [extracellular]
   Genes: Abca1

1588. HMR 0395
   H2O [cytoplasm] + ATP [cytoplasm] + 12Z,15Z,18Z,21Z-Tetracosatetraenoic Acid [cytoplasm] → H+ [cytoplasm] + ADP [cytoplasm] + Orthophosphate [cytoplasm] + 12Z,15Z,18Z,21Z-Tetracosatetraenoic Acid [extracellular]
   Genes: Abca1

1589. HMR 0392
   12Z,15Z,18Z,21Z-Tetracosatetraenoic Acid [extracellular] → 12Z,15Z,18Z,21Z-Tetracosatetraenoic Acid [cytoplasm]
   Genes: Slc27a6 or Fabp3 or Slc27a1 or Cd36 or Slc27a3 or Fabp2 or Fabp1 or Fabp7 or Fabp5 or Slc27a4 or Fabp6 or Fabp4 or Fabp12 or Fabp9

1590. Transport of 2-Oleoylglycerophosphocholine
   H2O [cytoplasm] + ATP [cytoplasm] + 2-Oleoylglycerophosphocholine [cytoplasm] → H+ [cytoplasm] + ADP [cytoplasm] + Orthophosphate [cytoplasm] + 2-Oleoylglycerophosphocholine [extracellular]
   Genes: Abcb4 or Abca1 or Atp8b1 or Atp8b2 or Atp10a

1591. Transport of 2-Oleoylglycerophosphocholine, Vescicular
   2-Oleoylglycerophosphocholine [extracellular] → 2-Oleoylglycerophosphocholine [cytoplasm]

1592. Transport of 1-Docosapentenoylglycerophosphocholine (Delta 4, 7, 10, 13, 16), Sn1-Lpc (22:5)-W6
   H2O [cytoplasm] + ATP [cytoplasm] + 1-Docosapentenoylglycerophosphocholine (Delta 4, 7, 10, 13, 16), Sn1-Lpc (22:5)-W6 [cytoplasm] → H+ [cytoplasm] + ADP [cytoplasm] + Orthophosphate [cytoplasm] + 1-Docosapentenoylglycerophosphocholine (Delta 4, 7, 10, 13, 16), Sn1-Lpc (22:5)-W6 [extracellular]
   Genes: Abcb4 or Abca1 or Atp8b1 or Atp8b2 or Atp10a

1593. Transport of 1-Docosapentenoylglycerophosphocholine (Delta 4, 7, 10, 13, 16), Sn1-Lpc (22:5)-W6, Vescicular
   1-Docosapentenoylglycerophosphocholine (Delta 4, 7, 10, 13, 16), Sn1-Lpc (22:5)-W6 [extracellular] → 1-Docosapentenoylglycerophosphocholine (Delta 4, 7, 10, 13, 16), Sn1-Lpc (22:5)-W6 [cytoplasm]

1594. Transport of 1-Eicosatetraenoylglycerophosphocholine (Delta 8, 11, 14, 17), Sn1-Lpc (20:4)
   H2O [cytoplasm] + ATP [cytoplasm] + 1-Eicosatetraenoylglycerophosphocholine (Delta 8, 11, 14, 17), Sn1-Lpc (20:4) [cytoplasm] → H+ [cytoplasm] + ADP [cytoplasm] + Orthophosphate [cytoplasm] + 1-Eicosatetraenoylglycerophosphocholine (Delta 8, 11, 14, 17), Sn1-Lpc (20:4) [extracellular]
   Genes: Abcb4 or Abca1 or Atp8b1 or Atp8b2 or Atp10a

1595. Transport of 1-Eicosatetraenoylglycerophosphocholine (Delta 8, 11, 14, 17), Sn1-Lpc (20:4), Vescicular
   1-Eicosatetraenoylglycerophosphocholine (Delta 8, 11, 14, 17), Sn1-Lpc (20:4) [extracellular] → 1-Eicosatetraenoylglycerophosphocholine (Delta 8, 11, 14, 17), Sn1-Lpc (20:4) [cytoplasm]

1596. HMR 0253
   H2O [cytoplasm] + ATP [cytoplasm] + Octadecanoate (N-C18:0) [cytoplasm] → H+ [cytoplasm] + ADP [cytoplasm] + Orthophosphate [cytoplasm] + Octadecanoate (N-C18:0) [extracellular]
   Genes: Abca1

1597. Octadecanoate  n C180  transport in via uniport
   Octadecanoate (N-C18:0) [extracellular] ⇌ Octadecanoate (N-C18:0) [cytoplasm]
   Genes: Slc27a5

1598. Fatty acid electroneutral transport
   Sodium [cytoplasm] + Octadecanoate (N-C18:0) [cytoplasm] ⇌ Sodium [extracellular] + Octadecanoate (N-C18:0) [extracellular]
   Genes: Slc27a1

1599. Uptake of octadecanoate (n-C18:0) by the enterocytes, EC 6.2.1.3
   ATP [cytoplasm] + CoA [cytoplasm] + Octadecanoate (N-C18:0) [extracellular] → Diphosphate [cytoplasm] + AMP [cytoplasm] + Stearoyl Coenzyme A (N-C18:0 Coenzyme A) [cytoplasm]

1600. L-Normetanephrine seceretion via secretory vesicle (ATP driven)
   2 H2O [cytoplasm] + 2 ATP [cytoplasm] + 3 L-Normetanephrine [cytoplasm] → 2 H+ [cytoplasm] + 2 ADP [cytoplasm] + 2 Orthophosphate [cytoplasm] + 3 L-Normetanephrine [extracellular]

1601. Transport of L-Normetanephrine
   L-Normetanephrine [extracellular] ⇌ L-Normetanephrine [cytoplasm]

1602. HMR 0347
   H2O [cytoplasm] + ATP [cytoplasm] + 17Z-Hexacosenoic Acid [cytoplasm] → H+ [cytoplasm] + ADP [cytoplasm] + Orthophosphate [cytoplasm] + 17Z-Hexacosenoic Acid [extracellular]
   Genes: Abca1

1603. HMR 0344
   17Z-Hexacosenoic Acid [extracellular] → 17Z-Hexacosenoic Acid [cytoplasm]
   Genes: Slc27a6 or Fabp3 or Slc27a1 or Cd36 or Slc27a3 or Fabp2 or Fabp1 or Fabp7 or Fabp5 or Slc27a4 or Fabp6 or Fabp4 or Fabp12 or Fabp9

1604. Transport by Atb Binding Cassette Transporter ABCc2 into Extracellular Space
   H2O [cytoplasm] + ATP [cytoplasm] + Coproporphyrin I [cytoplasm] → H+ [cytoplasm] + ADP [cytoplasm] + Orthophosphate [cytoplasm] + Coproporphyrin I [extracellular]
   Genes: Abcc2

1605. Transport by OATP1B Carriers into Extracellular Space
   Bicarbonate [cytoplasm] + Coproporphyrin I [extracellular] → Bicarbonate [extracellular] + Coproporphyrin I [cytoplasm]
   Genes: Slco2b1 or Slco1b2

1606. HMR 0235
   H2O [cytoplasm] + ATP [cytoplasm] + 7Z-Hexadecenoic Acid [cytoplasm] → H+ [cytoplasm] + ADP [cytoplasm] + Orthophosphate [cytoplasm] + 7Z-Hexadecenoic Acid [extracellular]
   Genes: Abca1

1607. HMR 0232
   7Z-Hexadecenoic Acid [extracellular] → 7Z-Hexadecenoic Acid [cytoplasm]
   Genes: Slc27a6 or Fabp3 or Slc27a1 or Cd36 or Slc27a3 or Fabp2 or Fabp1 or Fabp7 or Fabp5 or Slc27a4 or Fabp6 or Fabp4 or Fabp12 or Fabp9

1608. Transport via Proton Antiport (Ammonium Transporter Rh Type C Or Type B) into Extracellular Space
   H+ [cytoplasm] + Methylammonium [extracellular] ⇌ H+ [extracellular] + Methylammonium [cytoplasm]
   Genes: Rhbg or Rhcg

1609. Facilitated Diffusion via Aquaporin into Extracellular Space
   Methylammonium [cytoplasm] ⇌ Methylammonium [extracellular]
   Genes: Aqp8

1610. HMR 0419
   H2O [cytoplasm] + ATP [cytoplasm] + 9Z,12Z,15Z,18Z-Tetracosatetraenoic Acid [cytoplasm] → H+ [cytoplasm] + ADP [cytoplasm] + Orthophosphate [cytoplasm] + 9Z,12Z,15Z,18Z-Tetracosatetraenoic Acid [extracellular]
   Genes: Abca1

1611. Fatty acid transport via diffusion
   9Z,12Z,15Z,18Z-Tetracosatetraenoic Acid [extracellular] ⇌ 9Z,12Z,15Z,18Z-Tetracosatetraenoic Acid [cytoplasm]

1612. ATP-binding Cassette (ABC) TCDB:3.A.1.211.1
   H2O [cytoplasm] + ATP [cytoplasm] + Dodecanoic Acid [cytoplasm] → H+ [cytoplasm] + ADP [cytoplasm] + Orthophosphate [cytoplasm] + Dodecanoic Acid [extracellular]

1613. Proposed Fatty Acid Transporter (FAT) TCDB:4.C.1.1.5
   Dodecanoic Acid [extracellular] ⇌ Dodecanoic Acid [cytoplasm]
   Genes: Slc27a2

1614. N-Acetylneuraminate Export
   N-Acetylneuraminate [cytoplasm] → N-Acetylneuraminate [extracellular]

1615. N-acetylneuraminate proton symport
   H+ [extracellular] + N-Acetylneuraminate [extracellular] → H+ [cytoplasm] + N-Acetylneuraminate [cytoplasm]

1616. Fatty acid transport via diffusion
   Stearidonic Acid C18:4, N-3 [extracellular] ⇌ Stearidonic Acid C18:4, N-3 [cytoplasm]

1617. ATP-binding Cassette (ABC) TCDB:3.A.1.211.1
   H2O [cytoplasm] + ATP [cytoplasm] + Stearidonic Acid C18:4, N-3 [cytoplasm] → H+ [cytoplasm] + ADP [cytoplasm] + Orthophosphate [cytoplasm] + Stearidonic Acid C18:4, N-3 [extracellular]
   Genes: Abca1

1618. HMR 0254
   13Z-Octadecenoic Acid [extracellular] → 13Z-Octadecenoic Acid [cytoplasm]
   Genes: Slc27a6 or Fabp3 or Slc27a1 or Cd36 or Slc27a3 or Fabp2 or Fabp1 or Fabp7 or Fabp5 or Slc27a4 or Fabp6 or Fabp4 or Fabp12 or Fabp9

1619. HMR 0257
   H2O [cytoplasm] + ATP [cytoplasm] + 13Z-Octadecenoic Acid [cytoplasm] → H+ [cytoplasm] + ADP [cytoplasm] + Orthophosphate [cytoplasm] + 13Z-Octadecenoic Acid [extracellular]
   Genes: Abca1

1620. 5 Aminolevulinate transport in via proton symport
   H+ [extracellular] + 5-Amino-4-Oxopentanoate [extracellular] → H+ [cytoplasm] + 5-Amino-4-Oxopentanoate [cytoplasm]

1621. Transport of 5-Amino-4-Oxopentanoate, Proton Symport
   2 H+ [cytoplasm] + 5-Amino-4-Oxopentanoate [cytoplasm] ⇌ 2 H+ [extracellular] + 5-Amino-4-Oxopentanoate [extracellular]

1622. Adrenaline Secretion via Secretory Vesicle (ATP Driven)
   H2O [cytoplasm] + ATP [cytoplasm] + Adrenaline [cytoplasm] → H+ [cytoplasm] + ADP [cytoplasm] + Orthophosphate [cytoplasm] + Adrenaline [extracellular]
   Genes: Slc18a1 or Slc18a2

1623. Adrenaline (epinephrine) transport, uniport
   Adrenaline [extracellular] ⇌ Adrenaline [cytoplasm]

1624. ATP-binding Cassette (ABC) TCDB:3.A.1.211.1
   H2O [cytoplasm] + ATP [cytoplasm] + Gamma-Linolenate [cytoplasm] → H+ [cytoplasm] + ADP [cytoplasm] + Orthophosphate [cytoplasm] + Gamma-Linolenate [extracellular]
   Genes: Abca1

1625. Fatty acid transport via diffusion
   Gamma-Linolenate [extracellular] ⇌ Gamma-Linolenate [cytoplasm]
   Genes: Slc27a5

1626. 1-Alkyl 2-Acylglycerol 3-Phosphocholine Transport
   H2O [cytoplasm] + ATP [cytoplasm] + 1-Alkyl 2-Lysoglycerol 3-Phosphocholine [cytoplasm] → H+ [cytoplasm] + ADP [cytoplasm] + Orthophosphate [cytoplasm] + 1-Alkyl 2-Lysoglycerol 3-Phosphocholine [extracellular]
   Genes: Abcb4 or Abca1 or Atp8b1 or Atp8b2 or Atp10a

1627. 1-Alkyl 2-Acylglycerol 3-Phosphocholine Transport, Vescicular
   1-Alkyl 2-Lysoglycerol 3-Phosphocholine [extracellular] → 1-Alkyl 2-Lysoglycerol 3-Phosphocholine [cytoplasm]

1628. ATP-binding Cassette (ABC) TCDB:3.A.1.201.2
   H2O [cytoplasm] + ATP [cytoplasm] + Glycochenodeoxycholate [cytoplasm] → H+ [cytoplasm] + ADP [cytoplasm] + Orthophosphate [cytoplasm] + Glycochenodeoxycholate [extracellular]
   Genes: Abcb11

1629. Bile acid intracellular transport
   Glycochenodeoxycholate [extracellular] ⇌ Glycochenodeoxycholate [cytoplasm]

1630. Glycoside-Pentoside-Hexuronide (GPH):Cation Symporter TCDB:2.A.28.1.1
   2 Sodium [extracellular] + Glycochenodeoxycholate [extracellular] → 2 Sodium [cytoplasm] + Glycochenodeoxycholate [cytoplasm]
   Genes: Slc10a1

1631. Histamine uniport
   Histamine [extracellular] ⇌ Histamine [cytoplasm]
   Genes: Slc22a3 or Slc22a2 or Slc22a5

1632. Histamine Secretion via Secretory Vesicle (ATP Driven)
   H2O [cytoplasm] + ATP [cytoplasm] + Histamine [cytoplasm] → H+ [cytoplasm] + ADP [cytoplasm] + Orthophosphate [cytoplasm] + Histamine [extracellular]
   Genes: Slc18a1 or Slc18a2

1633. Passive Diffusion into Extracellular Space
   Trans-Hexadec-2-Enoyl Carnitine [cytoplasm] ⇌ Trans-Hexadec-2-Enoyl Carnitine [extracellular]

1634. Uptake via Octn2 Transporter into Extracellular Space
   Sodium [extracellular] + Trans-Hexadec-2-Enoyl Carnitine [extracellular] → Sodium [cytoplasm] + Trans-Hexadec-2-Enoyl Carnitine [cytoplasm]
   Genes: Slc22a5 or Slc1a5

1635. HMR 0303
   H2O [cytoplasm] + ATP [cytoplasm] + 8Z,11Z-Eicosadienoic Acid [cytoplasm] → H+ [cytoplasm] + ADP [cytoplasm] + Orthophosphate [cytoplasm] + 8Z,11Z-Eicosadienoic Acid [extracellular]
   Genes: Abca1

1636. HMR 0300
   8Z,11Z-Eicosadienoic Acid [extracellular] → 8Z,11Z-Eicosadienoic Acid [cytoplasm]
   Genes: Slc27a6 or Fabp3 or Slc27a1 or Cd36 or Slc27a3 or Fabp2 or Fabp1 or Fabp7 or Fabp5 or Slc27a4 or Fabp6 or Fabp4 or Fabp12 or Fabp9

1637. ATP-binding Cassette (ABC) TCDB:3.A.1.211.1
   H2O [cytoplasm] + ATP [cytoplasm] + Tetradecanoic Acid [cytoplasm] → H+ [cytoplasm] + ADP [cytoplasm] + Orthophosphate [cytoplasm] + Tetradecanoic Acid [extracellular]
   Genes: Abca1

1638. Fatty acid transport
   Tetradecanoic Acid [extracellular] ⇌ Tetradecanoic Acid [cytoplasm]
   Genes: Slc27a2

1639. Uptake of uptake of Hexadecanoate by the enterocytes by the enterocytes
   ATP [cytoplasm] + CoA [cytoplasm] + Tetradecanoic Acid [extracellular] → Diphosphate [cytoplasm] + AMP [cytoplasm] + Myristoyl Coenzyme A [cytoplasm]

1640. Fatty acid transport via diffusion
   Dihomo-Gamma-Linolenate [extracellular] ⇌ Dihomo-Gamma-Linolenate [cytoplasm]
   Genes: Slc27a5

1641. ATP-binding Cassette (ABC) TCDB:3.A.1.211.1
   H2O [cytoplasm] + ATP [cytoplasm] + Dihomo-Gamma-Linolenate [cytoplasm] → H+ [cytoplasm] + ADP [cytoplasm] + Orthophosphate [cytoplasm] + Dihomo-Gamma-Linolenate [extracellular]
   Genes: Abca1

1642. Fatty acid electroneutral transport
   Sodium [cytoplasm] + Octadecenoate (N-C18:1) [cytoplasm] ⇌ Sodium [extracellular] + Octadecenoate (N-C18:1) [extracellular]
   Genes: Slc27a1

1643. Uptake of octadecenoate by the enterocytes
   ATP [cytoplasm] + CoA [cytoplasm] + Octadecenoate (N-C18:1) [extracellular] → Diphosphate [cytoplasm] + AMP [cytoplasm] + Octadecenoyl Coenzyme A (N-C18:1 Coenzyme A) [cytoplasm]
   Genes: Slc27a4

1644. Octadecenoate  n C181  transport in via uniport
   Octadecenoate (N-C18:1) [extracellular] ⇌ Octadecenoate (N-C18:1) [cytoplasm]
   Genes: Slc27a5

1645. ATP-binding Cassette (ABC) TCDB:3.A.1.211.1
   H2O [cytoplasm] + ATP [cytoplasm] + Octadecenoate (N-C18:1) [cytoplasm] → H+ [cytoplasm] + ADP [cytoplasm] + Orthophosphate [cytoplasm] + Octadecenoate (N-C18:1) [extracellular]
   Genes: Abca1

1646. HMR 0436
   10Z,13Z,16Z-Docosatriynoic Acid [extracellular] → 10Z,13Z,16Z-Docosatriynoic Acid [cytoplasm]
   Genes: Slc27a6 or Fabp3 or Slc27a1 or Cd36 or Slc27a3 or Fabp2 or Fabp1 or Fabp7 or Fabp5 or Slc27a4 or Fabp6 or Fabp4 or Fabp12 or Fabp9

1647. HMR 0439
   H2O [cytoplasm] + ATP [cytoplasm] + 10Z,13Z,16Z-Docosatriynoic Acid [cytoplasm] → H+ [cytoplasm] + ADP [cytoplasm] + Orthophosphate [cytoplasm] + 10Z,13Z,16Z-Docosatriynoic Acid [extracellular]
   Genes: Abca1

1648. ATP-binding Cassette (ABC) TCDB:3.A.1.211.1
   H2O [cytoplasm] + ATP [cytoplasm] + Linoleate [cytoplasm] → H+ [cytoplasm] + ADP [cytoplasm] + Orthophosphate [cytoplasm] + Linoleate [extracellular]
   Genes: Abca1

1649. Linoleic acid (n-C18:2) transport in via diffusion
   Linoleate [extracellular] ⇌ Linoleate [cytoplasm]
   Genes: Slc27a5

1650. Uptake of linoleic acid by the enterocytes
   ATP [cytoplasm] + CoA [cytoplasm] + Linoleate [extracellular] → Diphosphate [cytoplasm] + AMP [cytoplasm] + Linoleic Coenzyme A [cytoplasm]
   Genes: Slc27a4

1651. Transport of 1-Stearoylglycerophosphoethanolamine
   H2O [cytoplasm] + ATP [cytoplasm] + 1-Stearoylglycerophosphoethanolamine [cytoplasm] → H+ [cytoplasm] + ADP [cytoplasm] + Orthophosphate [cytoplasm] + 1-Stearoylglycerophosphoethanolamine [extracellular]
   Genes: Atp11a or Atp11c

1652. Transport of 1-Stearoylglycerophosphoethanolamine, Vescicular
   1-Stearoylglycerophosphoethanolamine [extracellular] → 1-Stearoylglycerophosphoethanolamine [cytoplasm]

1653. Transport of Palmitoleoyl-Carnitine
   Sodium [cytoplasm] + Palmitoleoyl-Carnitine [cytoplasm] → Sodium [extracellular] + Palmitoleoyl-Carnitine [extracellular]
   Genes: Slc22a5

1654. Transport of Palmitoleoyl-Carnitine
   Palmitoleoyl-Carnitine [extracellular] ⇌ Palmitoleoyl-Carnitine [cytoplasm]

1655. NRPPHRt4 LPAREN 2 RPAREN r
   2 Sodium [extracellular] + Norepinephrine [extracellular] ⇌ 2 Sodium [cytoplasm] + Norepinephrine [cytoplasm]
   Genes: Slc6a2 or Slc6a3

1656. Norepinephrine uniport
   Norepinephrine [extracellular] ⇌ Norepinephrine [cytoplasm]
   Genes: Slc22a3 or Slc22a2 or Slc22a1

1657. Secretion of Noradrenaline  via Secretory Vesicle (ATP Driven)
   H2O [cytoplasm] + ATP [cytoplasm] + Norepinephrine [cytoplasm] → H+ [cytoplasm] + ADP [cytoplasm] + Orthophosphate [cytoplasm] + Norepinephrine [extracellular]
   Genes: Slc18a1 or Slc18a2

1658. HMR 9615
   Sodium [extracellular] + Norepinephrine [extracellular] → Sodium [cytoplasm] + Norepinephrine [cytoplasm]
   Genes: Slc6a2 or Slc6a3

1659. Transport of O-Octadecanoyl-R-Carnitine
   O-Octadecanoyl-R-Carnitine [extracellular] ⇌ O-Octadecanoyl-R-Carnitine [cytoplasm]

1660. Transport of O-Octadecanoyl-R-Carnitine
   Sodium [cytoplasm] + O-Octadecanoyl-R-Carnitine [cytoplasm] → Sodium [extracellular] + O-Octadecanoyl-R-Carnitine [extracellular]
   Genes: Slc22a5

1661. HMR 0387
   H2O [cytoplasm] + ATP [cytoplasm] + 13Z,16Z,19Z-Docosatrienoic Acid [cytoplasm] → H+ [cytoplasm] + ADP [cytoplasm] + Orthophosphate [cytoplasm] + 13Z,16Z,19Z-Docosatrienoic Acid [extracellular]
   Genes: Abca1

1662. HMR 0384
   13Z,16Z,19Z-Docosatrienoic Acid [extracellular] → 13Z,16Z,19Z-Docosatrienoic Acid [cytoplasm]
   Genes: Slc27a6 or Fabp3 or Slc27a1 or Cd36 or Slc27a3 or Fabp2 or Fabp1 or Fabp7 or Fabp5 or Slc27a4 or Fabp6 or Fabp4 or Fabp12 or Fabp9

1663. HMR 0469
   H2O [cytoplasm] + ATP [cytoplasm] + Phosphatidylethanolamine [cytoplasm] → H+ [cytoplasm] + ADP [cytoplasm] + Orthophosphate [cytoplasm] + Phosphatidylethanolamine [extracellular]

1664. Phosphatidylethanolamine flippase
   H2O [cytoplasm] + ATP [cytoplasm] + Phosphatidylethanolamine [extracellular] → H+ [cytoplasm] + ADP [cytoplasm] + Orthophosphate [cytoplasm] + Phosphatidylethanolamine [cytoplasm]
   Genes: Atp8a1 or Atp10a or Abcb4

1665. Phosphatidylethanolamine Transport
   Phosphatidylethanolamine [extracellular] ⇌ Phosphatidylethanolamine [cytoplasm]

1666. Phosphatidylglycerol Transport by ABCa3
   H2O [cytoplasm] + ATP [cytoplasm] + Phosphatidylglycerol [cytoplasm] → H+ [cytoplasm] + ADP [cytoplasm] + Orthophosphate [cytoplasm] + Phosphatidylglycerol [extracellular]
   Genes: Abca3

1667. Phosphatidylglycerol Transport
   Phosphatidylglycerol [extracellular] ⇌ Phosphatidylglycerol [cytoplasm]

1668. Transport of 6Z,9Z-Octadecadienoylcarnitine
   6Z,9Z-Octadecadienoylcarnitine [extracellular] ⇌ 6Z,9Z-Octadecadienoylcarnitine [cytoplasm]

1669. Transport of 6Z,9Z-Octadecadienoylcarnitine
   Sodium [cytoplasm] + 6Z,9Z-Octadecadienoylcarnitine [cytoplasm] → Sodium [extracellular] + 6Z,9Z-Octadecadienoylcarnitine [extracellular]
   Genes: Slc22a5

1670. Thiamine transport in via proton  antiport
   H+ [cytoplasm] + Thiamin [extracellular] ⇌ H+ [extracellular] + Thiamin [cytoplasm]
   Genes: Slc19a3 or Slc19a2

1671. Thiamine exit from the neterocytes
   H2O [cytoplasm] + ATP [cytoplasm] + Thiamin [cytoplasm] → H+ [cytoplasm] + ADP [cytoplasm] + Orthophosphate [cytoplasm] + Thiamin [extracellular]

1672. HMR 0435
   H2O [cytoplasm] + ATP [cytoplasm] + 13Z,16Z-Docosadienoic Acid [cytoplasm] → H+ [cytoplasm] + ADP [cytoplasm] + Orthophosphate [cytoplasm] + 13Z,16Z-Docosadienoic Acid [extracellular]
   Genes: Abca1

1673. HMR 0432
   13Z,16Z-Docosadienoic Acid [extracellular] → 13Z,16Z-Docosadienoic Acid [cytoplasm]
   Genes: Slc27a6 or Fabp3 or Slc27a1 or Cd36 or Slc27a3 or Fabp2 or Fabp1 or Fabp7 or Fabp5 or Slc27a4 or Fabp6 or Fabp4 or Fabp12 or Fabp9

1674. Lithocholic acid 3-sulfate ABC bile acid transporter
   H2O [cytoplasm] + ATP [cytoplasm] + Lithocholic acid 3-sulfate [cytoplasm] → H+ [cytoplasm] + ADP [cytoplasm] + Orthophosphate [cytoplasm] + Lithocholic acid 3-sulfate [extracellular]
   Genes: Abcc3 or Abcc4 or Abcc2 or Abcg2

1675. HMR 0215
   H2O [cytoplasm] + ATP [cytoplasm] + Pentadecanoic Acid [cytoplasm] → H+ [cytoplasm] + ADP [cytoplasm] + Orthophosphate [cytoplasm] + Pentadecanoic Acid [extracellular]
   Genes: Abca1

1676. Fatty acid transport via diffusion
   Pentadecanoic Acid [extracellular] ⇌ Pentadecanoic Acid [cytoplasm]

1677. Neurotransmitter:Sodium Symporter (NSS) TCDB:2.A.22.3.4
   Creatine [cytoplasm] ⇌ Creatine [extracellular]
   Genes: Slc6a8

1678. CREATt4 LPAREN 2 RPAREN r
   2 Sodium [extracellular] + Creatine [extracellular] ⇌ 2 Sodium [cytoplasm] + Creatine [cytoplasm]
   Genes: Slc6a8

1679. Transport of L-Oleoylcarnitine
   L-Oleoylcarnitine [extracellular] ⇌ L-Oleoylcarnitine [cytoplasm]

1680. Transport of L-Oleoylcarnitine
   Sodium [cytoplasm] + L-Oleoylcarnitine [cytoplasm] → Sodium [extracellular] + L-Oleoylcarnitine [extracellular]
   Genes: Slc22a5

1681. Transport of 11-Cis-Eicosenoate
   H2O [cytoplasm] + ATP [cytoplasm] + 11-Cis-Eicosenoate [cytoplasm] → H+ [cytoplasm] + ADP [cytoplasm] + Orthophosphate [cytoplasm] + 11-Cis-Eicosenoate [extracellular]

1682. HMR 0292
   11-Cis-Eicosenoate [extracellular] → 11-Cis-Eicosenoate [cytoplasm]
   Genes: Slc27a6 or Fabp3 or Slc27a1 or Cd36 or Slc27a3 or Fabp2 or Fabp1 or Fabp7 or Fabp5 or Slc27a4 or Fabp6 or Fabp4 or Fabp12 or Fabp9

1683. Transport of 11-Cis-Eicosenoate, Active
   H2O [cytoplasm] + ATP [cytoplasm] + 11-Cis-Eicosenoate [extracellular] → H+ [cytoplasm] + ADP [cytoplasm] + Orthophosphate [cytoplasm] + 11-Cis-Eicosenoate [cytoplasm]
   Genes: Slc27a1 or Slc27a2 or Slc27a3 or Slc27a4 or Slc27a5 or Slc27a6

1684. HMR 0308
   Heneicosanoic Acid [extracellular] → Heneicosanoic Acid [cytoplasm]
   Genes: Slc27a6 or Fabp3 or Slc27a1 or Cd36 or Slc27a3 or Fabp2 or Fabp1 or Fabp7 or Fabp5 or Slc27a4 or Fabp6 or Fabp4 or Fabp12 or Fabp9

1685. HMR 0311
   H2O [cytoplasm] + ATP [cytoplasm] + Heneicosanoic Acid [cytoplasm] → H+ [cytoplasm] + ADP [cytoplasm] + Orthophosphate [cytoplasm] + Heneicosanoic Acid [extracellular]
   Genes: Abca1

1686. Ursodeoxycholic acid 3-sulfate ABC bile acid transporter
   H2O [cytoplasm] + ATP [cytoplasm] + Ursodeoxycholic acid 3-sulfate [cytoplasm] → H+ [cytoplasm] + ADP [cytoplasm] + Orthophosphate [cytoplasm] + Ursodeoxycholic acid 3-sulfate [extracellular]
   Genes: Abcc3 or Abcc4 or Abcc2 or Abcg2

1687. HMR 0211
   H2O [cytoplasm] + ATP [cytoplasm] + 5Z-Tetradecenoic Acid [cytoplasm] → H+ [cytoplasm] + ADP [cytoplasm] + Orthophosphate [cytoplasm] + 5Z-Tetradecenoic Acid [extracellular]
   Genes: Abca1

1688. HMR 0208
   5Z-Tetradecenoic Acid [extracellular] → 5Z-Tetradecenoic Acid [cytoplasm]
   Genes: Slc27a6 or Fabp3 or Slc27a1 or Cd36 or Slc27a3 or Fabp2 or Fabp1 or Fabp7 or Fabp5 or Slc27a4 or Fabp6 or Fabp4 or Fabp12 or Fabp9

1689. HMR 0194
   H2O [cytoplasm] + ATP [cytoplasm] + Tridecanoic Acid [cytoplasm] → H+ [cytoplasm] + ADP [cytoplasm] + Orthophosphate [cytoplasm] + Tridecanoic Acid [extracellular]
   Genes: Abca1

1690. HMR 0191
   Tridecanoic Acid [extracellular] → Tridecanoic Acid [cytoplasm]
   Genes: Slc27a6 or Fabp3 or Slc27a1 or Cd36 or Slc27a3 or Fabp2 or Fabp1 or Fabp7 or Fabp5 or Slc27a4 or Fabp6 or Fabp4 or Fabp12 or Fabp9

1691. Taurochenodeoxycholic acid 3-sulfate ABC bile acid transporter
   H2O [cytoplasm] + ATP [cytoplasm] + Taurochenodeoxycholic acid 3-sulfate [cytoplasm] → H+ [cytoplasm] + ADP [cytoplasm] + Orthophosphate [cytoplasm] + Taurochenodeoxycholic acid 3-sulfate [extracellular]
   Genes: Abcc3 or Abcc4 or Abcc2 or Abcg2

1692. Transport of O-Acetylcarnitine
   Sodium [cytoplasm] + O-Acetylcarnitine [cytoplasm] ⇌ Sodium [extracellular] + O-Acetylcarnitine [extracellular]
   Genes: Slc22a5

1693. Transport of Acetyl Carnitine
   O-Acetylcarnitine [extracellular] ⇌ O-Acetylcarnitine [cytoplasm]

1694. 3-Amino-Isobutyrate Transport, Proton Symport
   H+ [extracellular] + (S)-3-Aminoisobutyric Acid [extracellular] ⇌ H+ [cytoplasm] + (S)-3-Aminoisobutyric Acid [cytoplasm]

1695. 3-amino-isobutyrate transport
   (S)-3-Aminoisobutyric Acid [cytoplasm] → (S)-3-Aminoisobutyric Acid [extracellular]

1696. 3-Amino-Isobutyrate Transport, Sodium Symport
   2 Sodium [extracellular] + (S)-3-Aminoisobutyric Acid [extracellular] ⇌ 2 Sodium [cytoplasm] + (S)-3-Aminoisobutyric Acid [cytoplasm]

1697. Metanephrine secretion via secretory vesicle (ATP driven)
   H2O [cytoplasm] + ATP [cytoplasm] + Metanephrine [cytoplasm] → H+ [cytoplasm] + ADP [cytoplasm] + Orthophosphate [cytoplasm] + Metanephrine [extracellular]

1698. Transport of Metanephrine
   Metanephrine [extracellular] ⇌ Metanephrine [cytoplasm]

1699. Taurodeoxycholic acid 3-sulfate ABC bile acid transporter
   H2O [cytoplasm] + ATP [cytoplasm] + Taurodeoxycholic acid 3-sulfate [cytoplasm] → H+ [cytoplasm] + ADP [cytoplasm] + Orthophosphate [cytoplasm] + Taurodeoxycholic acid 3-sulfate [extracellular]
   Genes: Abcc3 or Abcc4 or Abcc2 or Abcg2

1700. HMR 0288
   13Z-Eicosenoic Acid [extracellular] → 13Z-Eicosenoic Acid [cytoplasm]
   Genes: Slc27a6 or Fabp3 or Slc27a1 or Cd36 or Slc27a3 or Fabp2 or Fabp1 or Fabp7 or Fabp5 or Slc27a4 or Fabp6 or Fabp4 or Fabp12 or Fabp9

1701. HMR 0291
   H2O [cytoplasm] + ATP [cytoplasm] + 13Z-Eicosenoic Acid [cytoplasm] → H+ [cytoplasm] + ADP [cytoplasm] + Orthophosphate [cytoplasm] + 13Z-Eicosenoic Acid [extracellular]
   Genes: Abca1

1702. Transport of 15-Tetracosenoate, Active Transport
   H2O [cytoplasm] + ATP [cytoplasm] + Nervonic Acid [cytoplasm] → H+ [cytoplasm] + ADP [cytoplasm] + Orthophosphate [cytoplasm] + Nervonic Acid [extracellular]

1703. Fatty acid electroneutral transport
   Sodium [cytoplasm] + Nervonic Acid [cytoplasm] ⇌ Sodium [extracellular] + Nervonic Acid [extracellular]
   Genes: Slc27a5 or Slc27a2

1704. Transport of 15-Tetracosenoate, Diffusion
   H2O [cytoplasm] + ATP [cytoplasm] + Nervonic Acid [extracellular] → H+ [cytoplasm] + ADP [cytoplasm] + Orthophosphate [cytoplasm] + Nervonic Acid [cytoplasm]
   Genes: Slc27a1 or Slc27a2 or Slc27a3 or Slc27a4 or Slc27a5 or Slc27a6

1705. HMR 0239
   H2O [cytoplasm] + ATP [cytoplasm] + Margaric Acid [cytoplasm] → H+ [cytoplasm] + ADP [cytoplasm] + Orthophosphate [cytoplasm] + Margaric Acid [extracellular]
   Genes: Abca1

1706. Fatty acid transport via diffusion
   Margaric Acid [extracellular] ⇌ Margaric Acid [cytoplasm]

1707. HMR 0325
   H2O [cytoplasm] + ATP [cytoplasm] + 11Z-Docosenoic Acid [cytoplasm] → H+ [cytoplasm] + ADP [cytoplasm] + Orthophosphate [cytoplasm] + 11Z-Docosenoic Acid [extracellular]
   Genes: Abca1

1708. HMR 0322
   11Z-Docosenoic Acid [extracellular] → 11Z-Docosenoic Acid [cytoplasm]
   Genes: Slc27a6 or Fabp3 or Slc27a1 or Cd36 or Slc27a3 or Fabp2 or Fabp1 or Fabp7 or Fabp5 or Slc27a4 or Fabp6 or Fabp4 or Fabp12 or Fabp9

1709. ATP-binding Cassette (ABC) TCDB:3.A.1.211.1
   H2O [cytoplasm] + ATP [cytoplasm] + (9E)-Octadecenoic Acid [cytoplasm] → H+ [cytoplasm] + ADP [cytoplasm] + Orthophosphate [cytoplasm] + (9E)-Octadecenoic Acid [extracellular]
   Genes: Abca1

1710. Fatty acid transport via diffusion
   (9E)-Octadecenoic Acid [extracellular] ⇌ (9E)-Octadecenoic Acid [cytoplasm]
   Genes: Slc27a2

1711. HMR 9612
   Sodium [extracellular] + Serotonin [extracellular] → Sodium [cytoplasm] + Serotonin [cytoplasm]

1712. HMR 0304
   5Z,8Z,11Z-Eicosatrienoic Acid [extracellular] → 5Z,8Z,11Z-Eicosatrienoic Acid [cytoplasm]
   Genes: Slc27a6 or Fabp3 or Slc27a1 or Cd36 or Slc27a3 or Fabp2 or Fabp1 or Fabp7 or Fabp5 or Slc27a4 or Fabp6 or Fabp4 or Fabp12 or Fabp9

1713. HMR 0307
   H2O [cytoplasm] + ATP [cytoplasm] + 5Z,8Z,11Z-Eicosatrienoic Acid [cytoplasm] → H+ [cytoplasm] + ADP [cytoplasm] + Orthophosphate [cytoplasm] + 5Z,8Z,11Z-Eicosatrienoic Acid [extracellular]
   Genes: Abca1

1714. HMR 0296
   9Z-Eicosenoic Acid [extracellular] → 9Z-Eicosenoic Acid [cytoplasm]
   Genes: Slc27a6 or Fabp3 or Slc27a1 or Cd36 or Slc27a3 or Fabp2 or Fabp1 or Fabp7 or Fabp5 or Slc27a4 or Fabp6 or Fabp4 or Fabp12 or Fabp9

1715. HMR 0299
   H2O [cytoplasm] + ATP [cytoplasm] + 9Z-Eicosenoic Acid [cytoplasm] → H+ [cytoplasm] + ADP [cytoplasm] + Orthophosphate [cytoplasm] + 9Z-Eicosenoic Acid [extracellular]
   Genes: Abca1

1716. HMR 0270
   7Z-Octadecenoic Acid [extracellular] → 7Z-Octadecenoic Acid [cytoplasm]
   Genes: Slc27a6 or Fabp3 or Slc27a1 or Cd36 or Slc27a3 or Fabp2 or Fabp1 or Fabp7 or Fabp5 or Slc27a4 or Fabp6 or Fabp4 or Fabp12 or Fabp9

1717. HMR 0273
   H2O [cytoplasm] + ATP [cytoplasm] + 7Z-Octadecenoic Acid [cytoplasm] → H+ [cytoplasm] + ADP [cytoplasm] + Orthophosphate [cytoplasm] + 7Z-Octadecenoic Acid [extracellular]
   Genes: Abca1

1718. Resistance-Nodulation-Cell Division (RND) TCDB:2.A.60.1.14
   Bicarbonate [cytoplasm] + Reduced Glutathione [cytoplasm] + Glycoursodeoxycholate [extracellular] → Bicarbonate [extracellular] + Reduced Glutathione [extracellular] + Glycoursodeoxycholate [cytoplasm]
   Genes: Slco1a5

1719. Fatty acid transport via diffusion
   Cervonic Acid, C22:6 N-3 [extracellular] ⇌ Cervonic Acid, C22:6 N-3 [cytoplasm]

1720. Transport of Docosahexaenoate
   H2O [cytoplasm] + ATP [cytoplasm] + Cervonic Acid, C22:6 N-3 [cytoplasm] → H+ [cytoplasm] + ADP [cytoplasm] + Orthophosphate [cytoplasm] + Cervonic Acid, C22:6 N-3 [extracellular]

1721. Fatty acid electroneutral transport
   Sodium [cytoplasm] + Cervonic Acid, C22:6 N-3 [cytoplasm] ⇌ Sodium [extracellular] + Cervonic Acid, C22:6 N-3 [extracellular]
   Genes: Slc27a5 or Slc27a2

1722. Transport of Phosphatidylserine
   Phosphatidylserine [extracellular] ⇌ Phosphatidylserine [cytoplasm]

1723. Phosphatidylserine Transport by ABCa1
   H2O [cytoplasm] + ATP [cytoplasm] + Phosphatidylserine [cytoplasm] → H+ [cytoplasm] + ADP [cytoplasm] + Orthophosphate [cytoplasm] + Phosphatidylserine [extracellular]
   Genes: Abca1

1724. Phosphatidylserine flippase
   H2O [cytoplasm] + ATP [cytoplasm] + Phosphatidylserine [extracellular] → H+ [cytoplasm] + ADP [cytoplasm] + Orthophosphate [cytoplasm] + Phosphatidylserine [cytoplasm]
   Genes: Atp8a1 or Atp10a

1725. Transport by Atb Binding Cassette Transporter ABCc2 into Extracellular Space
   H2O [cytoplasm] + ATP [cytoplasm] + Coproporphyrin Iii [cytoplasm] → H+ [cytoplasm] + ADP [cytoplasm] + Orthophosphate [cytoplasm] + Coproporphyrin Iii [extracellular]
   Genes: Abcc2 or Abcb6

1726. Transport by OATP1B Carriers into Extracellular Space
   Bicarbonate [cytoplasm] + Coproporphyrin Iii [extracellular] → Bicarbonate [extracellular] + Coproporphyrin Iii [cytoplasm]
   Genes: Slco2b1 or Slco1b2

1727. Taurocholic acid 3-sulfate ABC bile acid transporter
   H2O [cytoplasm] + ATP [cytoplasm] + Taurocholic acid 3-sulfate [cytoplasm] → H+ [cytoplasm] + ADP [cytoplasm] + Orthophosphate [cytoplasm] + Taurocholic acid 3-sulfate [extracellular]
   Genes: Abcc3 or Abcc4 or Abcc2 or Abcg2

1728. Fatty acid transport via diffusion
   Timnodonic Acid C20:5, N-3 [extracellular] ⇌ Timnodonic Acid C20:5, N-3 [cytoplasm]

1729. HMR 0363
   H2O [cytoplasm] + ATP [cytoplasm] + Timnodonic Acid C20:5, N-3 [cytoplasm] → H+ [cytoplasm] + ADP [cytoplasm] + Orthophosphate [cytoplasm] + Timnodonic Acid C20:5, N-3 [extracellular]
   Genes: Abca1